C5-Branched dibasic acid metabolism - Rhodococcoides fascians PBTS 2
KEGG pathway rhs00660
Organism: Rhodococcoides fascians PBTS 2 (Prokaryotes > Bacteria > Actinomycetota > Rhodococcoides)
Derived from the reference map by orthology, which does not show that the pathway is active here.
Class: Metabolism > Carbohydrate metabolism

## Isoleucine biosynthesis, pyruvate => 2-oxobutanoate (module M00535, partly present)
1. Pyruvate => (R)-2-Methylmalate. Reaction R07399. No gene is listed for this step.
2. (R)-2-Methylmalate <=> 2-Methylmaleate. (R)-2-Methylmalate <=> 2-Methylmaleate + H2O (R03896, EC 4.2.1.35). Catalysed by 3-isopropylmalate/(R)-2-methylmalate dehydratase large subunit: hacA (A3Q41_01737), leuC (A3Q41_03549); 3-isopropylmalate/(R)-2-methylmalate dehydratase small subunit: dmdB (A3Q41_01738), leuD (A3Q41_03550).
3. 2-Methylmaleate <=> D-erythro-3-Methylmalate. 2-Methylmaleate + H2O <=> D-erythro-3-Methylmalate (R03898, EC 4.2.1.35). Catalysed by 3-isopropylmalate/(R)-2-methylmalate dehydratase large subunit: hacA, leuC; 3-isopropylmalate/(R)-2-methylmalate dehydratase small subunit: dmdB, leuD.
4. D-erythro-3-Methylmalate <=> 2-Oxobutanoate. 2-Oxobutanoate + CO2 + NADH + H+ <=> D-erythro-3-Methylmalate + NAD+ (R00994, EC 1.1.1.85). Catalysed by 3-isopropylmalate dehydrogenase: leuB (A3Q41_03539), hicd (A3Q41_04195).

## Further reactions
Pyruvate => (S)-2-Acetolactate. (S)-2-Acetolactate + CO2 <=> 2 Pyruvate (R00226, EC 2.2.1.6). Catalysed by acetolactate synthase I/II/III large subunit: ilvB1 (A3Q41_03535); acetolactate synthase I/III small subunit: ilvH (A3Q41_03536).
Itaconate <=> Itaconyl-CoA. ATP + Itaconate + CoA <=> ADP + Orthophosphate + Itaconyl-CoA (R02404, EC 6.2.1.5). Catalysed by succinyl-CoA synthetase alpha subunit: sucD (A3Q41_02745); succinyl-CoA synthetase beta subunit: sucC (A3Q41_02744).
(3S)-Citramalyl-CoA <=> Itaconyl-CoA. (3S)-Citramalyl-CoA <=> Itaconyl-CoA + H2O (R02491, EC 4.2.1.56). Catalysed by itaconyl-CoA hydratase: mch (A3Q41_04802).
